Glycine, serine and threonine metabolism in Bacteroides fragilis
Subsystem of . (ModelSEED/MicrobiomeNotebooks), a genome-scale metabolic model of Bacteroides fragilis. It holds 21 reactions and 24 genes.
The model file names no subsystems; reactions are grouped by the subsystem or pathway that their identifiers have in BiGG, VMH, KEGG or MetaCyc, so a group may be only a fragment of its pathway.

reaction | equation | compartment | EC | gene rule | PMID
rxn00337_c0: ATP:L-aspartate 4-phosphotransferase | ATP + L-Aspartate ⇌ ADP + 4-Phospho-L-aspartate | cytosol | 2.7.2.4 | DNPFAC_06540 or DNPFAC_07055 or DNPFAC_19425 | -
rxn01643_c0: L-Aspartate-4-semialdehyde:NADP+ oxidoreductase (phosphorylating) | NADPH + H+ + 4-Phospho-L-aspartate → NADP + Phosphate + L-Aspartate4-semialdehyde | cytosol | 1.2.1.11 | DNPFAC_05875 | -
rxn01301_c0: L-Homoserine:NAD+ oxidoreductase | NAD + L-Homoserine ⇌ NADH + H+ + L-Aspartate4-semialdehyde | cytosol | 1.1.1.3 | DNPFAC_07055 | -
rxn01302_c0: L-Homoserine:NADP+ oxidoreductase | NADP + L-Homoserine ⇌ NADPH + H+ + L-Aspartate4-semialdehyde | cytosol | 1.1.1.3 | DNPFAC_07055 | -
rxn01102_c0: ATP:(R)-glycerate 3-phosphotransferase | ATP + Glycerate → ADP + H+ + 3-Phosphoglycerate | cytosol | 2.7.1.31 | DNPFAC_06320 | -
rxn01101_c0: 3-Phospho-D-glycerate:NAD+ 2-oxidoreductase | NAD + 3-Phosphoglycerate ⇌ NADH + H+ + 3-Phosphonooxypyruvate | cytosol | 1.1.1.95 | DNPFAC_14760 | -
rxn02914_c0: 3-Phosphoserine:2-oxoglutarate aminotransferase | 2-Oxoglutarate + phosphoserine ⇌ L-Glutamate + 3-Phosphonooxypyruvate | cytosol | 2.6.1.52 | DNPFAC_14755 | -
rxn00420_c0: O-phospho-L-serine phosphohydrolase | H2O + phosphoserine → Phosphate + L-Serine | cytosol | 3.1.3.3 | DNPFAC_16860 | -
rxn00165_c0: L-serine ammonia-lyase | L-Serine → NH3 + Pyruvate | cytosol | 4.2.1.13, 4.3.1.17, 4.3.1.19 | DNPFAC_10070 and DNPFAC_10070 | -
rxn00692_c0: 5,10-Methylenetetrahydrofolate:glycine hydroxymethyltransferase | H2O + Glycine + 5-10-Methylenetetrahydrofolate ⇌ L-Serine + Tetrahydrofolate | cytosol | 2.1.2.1 | DNPFAC_16410 | -
rxn01964_c0: L-serine hydro-lyase [adding 1-C-(indol-3-yl)glycerol 3-phosphate; L-tryptophan and glyceraldehyde-3-phosphate-forming] | L-Serine + Indoleglycerol phosphate → H2O + L-Tryptophan + Glyceraldehyde3-phosphate | cytosol | 4.2.1.20 | DNPFAC_18335 and DNPFAC_18365 | -
rxn06600_c0: S-aminomethyldihydrolipoylprotein:(6S)-tetrahydrofolate aminomethyltransferase (ammonia-forming) | Tetrahydrofolate + S-Aminomethyldihydrolipoylprotein → NH3 + 5-10-Methylenetetrahydrofolate + Dihydrolipolprotein | cytosol | 2.1.2.10 | DNPFAC_10095 and DNPFAC_02695 | -
rxn06493_c0: dihydrolipoylprotein:NAD+ oxidoreductase | NAD + Dihydrolipolprotein ⇌ NADH + H+ + Lipoylprotein | cytosol | 1.8.1.4 | DNPFAC_03955 | -
rxn06377_c0: glycine:lipoylprotein oxidoreductase (decarboxylating and acceptor-aminomethylating) | Glycine + H+ + Lipoylprotein → CO2 + S-Aminomethyldihydrolipoylprotein | cytosol | 1.4.4.2 | DNPFAC_14790 | -
rxn01069_c0: O-phospho-L-homoserine phosphate-lyase (adding water;L-threonine-forming) | H2O + O-Phospho-L-homoserine → Phosphate + L-Threonine | cytosol | 4.2.3.1, 4.2.99.2 | DNPFAC_07065 | -
rxn01068_c0: L-Threonine:NAD+ oxidoreductase | NAD + L-Threonine ⇌ NADH + H+ + L-2-Amino-acetoacetate | cytosol | 1.1.1.103 | DNPFAC_19315 | -
rxn00541_c0: L-threonine acetaldehyde-lyase (glycine-forming) | L-Threonine ⇌ Glycine + Acetaldehyde | cytosol | 4.1.2.5 | DNPFAC_21455 | -
rxn04142_c0: L-Allothreonine acetaldehyde-lyase | L-Allothreonine ⇌ Glycine + Acetaldehyde | cytosol | 4.1.2.48, 4.1.2.49, 4.1.2.5 | DNPFAC_21455 | -
rxn00274_c0: Acetyl-CoA:glycine C-acetyltransferase | Acetyl-CoA + Glycine → CoA + L-2-Amino-acetoacetate | cytosol | 2.3.1.29 | DNPFAC_19320 or DNPFAC_23795 | -
rxn01011_c0: D-Glycerate:NAD+ 2-oxidoreductase | NAD + Glycerate ⇌ NADH + H+ + Hydroxypyruvate | cytosol | 1.1.1.26, 1.1.1.29, 1.1.1.81 | DNPFAC_13400 | -
rxn10770_c0: choline dehydrogenase | NAD + Choline ⇌ NADH + H+ + Betaine aldehyde | cytosol | 1.1.1.1 | DNPFAC_16370 or DNPFAC_18315 | -

Genes: DNPFAC_10070, DNPFAC_03955, DNPFAC_06540, DNPFAC_07055, DNPFAC_19425, DNPFAC_06320, DNPFAC_16410, DNPFAC_05875, DNPFAC_16860, DNPFAC_07065, DNPFAC_14790, DNPFAC_14760, DNPFAC_10095, DNPFAC_02695, DNPFAC_19315, DNPFAC_21455, DNPFAC_13400, DNPFAC_16370, DNPFAC_18315, DNPFAC_18335, DNPFAC_18365, DNPFAC_19320, DNPFAC_23795, DNPFAC_14755